D-Glutamine and D-glutamate metabolism in Yersinia pestis (strain D182038)
Subsystem of Path2Models BMID000000141263, a genome-scale metabolic model of Yersinia pestis (strain D182038). It holds 7 reactions and 9 genes.
The model assigns no subsystems; reactions are grouped by the KEGG pathway of their KEGG reaction, so a group may be only a fragment of its pathway. Arrows are two-way because the pipeline did not curate directions.

1. L-Glutamine amidohydrolase, EC 1.4.1.13, 1.4.7.1, 3.5.1.2, 3.5.1.38, 4.3.3.6, 6.3.5.4, 6.3.5.5
   H2O + L-glutamine zwitterion <-> NH4(+) + L-glutamate  (intracellular)
   Genes: YPD8_0731 or YPD8_1842 or YPD8_0025
   KEGG R00256

2. L-Glutamate:NADP+ oxidoreductase (deaminating), EC 1.4.1.13, 1.4.1.2, 1.4.1.3, 1.4.1.4
   H2O + NADP(+) + L-glutamate <-> H(+) + NH4(+) + 2-oxoglutarate + NADPH  (intracellular)
   Genes: YPD8_3496 or YPD8_3126 or YPD8_3127
   KEGG R00248

3. L-glutamate:NAD+ oxidoreductase (deaminating), EC 1.4.1.2, 1.4.1.3, 1.4.1.4
   H2O + NAD(+) + L-glutamate <-> H(+) + NADH(2-) + NH4(+) + 2-oxoglutarate  (intracellular)
   Genes: YPD8_3496 or YPD8_3126 or YPD8_3127
   KEGG R00243

4. D-Glutamine amidohydrolase, EC 3.5.1.2, 3.5.1.35, 3.5.1.38
   NH4(+) + D-glutamate <-> D-glutamine + H2O  (intracellular)
   Genes: YPD8_0731 or YPD8_1842
   KEGG R01579

5. glutamate racemase, EC 5.1.1.3
   L-glutamate <-> D-glutamate  (intracellular)
   Genes: YPD8_3445
   KEGG R00260

6. UDP-N-acetylmuramoyl-L-alanine:D-glutamate ligase(ADP-forming), EC 6.3.2.9
   H(+) + ADP + phosphate + UDP-N-acetylmuramoyl-L-alanyl-D-glutamate(4-) <-> UDP-N-acetylmuramoyl-L-alaninate(3-) + ATP + D-glutamate  (intracellular)
   Genes: YPD8_0485
   KEGG R02783

7. UDP-N-acetylmuramate:L-alanine ligase (ADP-forming), EC 6.3.2.8
   H(+) + UDP-N-acetylmuramoyl-L-alaninate(3-) + ADP + phosphate <-> ATP + L-alanine zwitterion + UDP-N-acetyl-alpha-D-muramate  (intracellular)
   Genes: YPD8_0488
   KEGG R03193